One subsystem of bin39.fa_assembly.RAST.mdl (vicru93/Community-scale-metabolic-modelling-in-AD), a genome-scale metabolic model of an organism or community that the file does not name: 10 reactions and 26 genes.
The model file names no subsystems; reactions are grouped by the subsystem or pathway that their identifiers have in BiGG, VMH, KEGG or MetaCyc, so a group may be only a fragment of its pathway.

1. ATP:D-fructose-1-phosphate 6-phosphotransferase, EC 2.7.1.56
   ATP + D-fructose-1-phosphate => ADP + H+ + D-fructose-1,6-bisphosphate  (cytosol)
   Genes: bin39.fa_assembly.RAST.CDS.1323 and bin39.fa_assembly.RAST.CDS.1323_mRNA and bin39.fa_assembly.RAST.CDS.2544_mRNA and bin39.fa_assembly.RAST.CDS.2544

2. D-Fructose 1-phosphate D-glyceraldehyde-3-phosphate-lyase, EC 4.1.2.13
   D-fructose-1-phosphate <=> Glycerone-phosphate + D-Glyceraldehyde  (cytosol)
   Genes: bin39.fa_assembly.RAST.CDS.2661 and bin39.fa_assembly.RAST.CDS.2661_mRNA and bin39.fa_assembly.RAST.CDS.963_mRNA and bin39.fa_assembly.RAST.CDS.963 and bin39.fa_assembly.RAST.CDS.1324_mRNA and bin39.fa_assembly.RAST.CDS.1324

3. GDP-L-fucose:NADP+ 4-oxidoreductase (3,5-epimerizing), EC 1.1.1.271
   NADP + GDP-L-fucose <=> NADPH + H+ + GDP-4-dehydro-D-rhamnose  (cytosol)
   Genes: bin39.fa_assembly.RAST.CDS.209 and bin39.fa_assembly.RAST.CDS.209_mRNA

4. D-Glucitol:NAD+ 2-oxidoreductase, EC 1.1.1.14, 1.1.1.15
   NAD + Sorbitol <=> NADH + H+ + D-Fructose  (cytosol)
   Genes: bin39.fa_assembly.RAST.CDS.409 and bin39.fa_assembly.RAST.CDS.409_mRNA

5. L-fucose aldose-ketose-isomerase, EC 5.3.1.25, 5.3.1.3
   L-Fucose <=> L-Fuculose  (cytosol)
   Genes: bin39.fa_assembly.RAST.CDS.1857 and bin39.fa_assembly.RAST.CDS.1857_mRNA and bin39.fa_assembly.RAST.CDS.1313 and bin39.fa_assembly.RAST.CDS.1859

6. ATP:L-fuculose 1-phosphotransferase, EC 2.7.1.51
   ATP + L-Fuculose => ADP + H+ + L-Fuculose1-phosphate  (cytosol)
   Genes: bin39.fa_assembly.RAST.CDS.1314 and bin39.fa_assembly.RAST.CDS.1314_mRNA

7. D-Mannose 6-phosphate 1,6-phosphomutase, EC 5.4.2.8
   D-mannose-6-phosphate <=> D-Mannose1-phosphate  (cytosol)
   Genes: bin39.fa_assembly.RAST.CDS.740_mRNA and bin39.fa_assembly.RAST.CDS.740

8. GTP:alpha-D-mannose-1-phosphate guanylyltransferase, EC 2.7.7.13
   GTP + D-Mannose1-phosphate => PPi + GDP-mannose  (cytosol)
   Genes: bin39.fa_assembly.RAST.CDS.1742_mRNA and bin39.fa_assembly.RAST.CDS.1742

9. GDP-mannose 4,6-hydro-lyase (GDP-4-dehydro-6-deoxy-D-mannose-forming), EC 4.2.1.47
   GDP-mannose => H2O + GDP-4-dehydro-D-rhamnose  (cytosol)
   Genes: bin39.fa_assembly.RAST.CDS.1641 and bin39.fa_assembly.RAST.CDS.1641_mRNA

10. GDP:D-mannose-1-phosphate guanylyltransferase, EC 2.7.7.22
   GDP + D-Mannose1-phosphate => Phosphate + GDP-mannose  (cytosol)
   Genes: bin39.fa_assembly.RAST.CDS.1742_mRNA and bin39.fa_assembly.RAST.CDS.1742

Genes: bin39.fa_assembly.RAST.CDS.1641, bin39.fa_assembly.RAST.CDS.1641_mRNA, bin39.fa_assembly.RAST.CDS.1314, bin39.fa_assembly.RAST.CDS.1314_mRNA, bin39.fa_assembly.RAST.CDS.1742_mRNA, bin39.fa_assembly.RAST.CDS.1742, bin39.fa_assembly.RAST.CDS.1323, bin39.fa_assembly.RAST.CDS.1323_mRNA, bin39.fa_assembly.RAST.CDS.2544_mRNA, bin39.fa_assembly.RAST.CDS.2544, bin39.fa_assembly.RAST.CDS.2661, bin39.fa_assembly.RAST.CDS.2661_mRNA, bin39.fa_assembly.RAST.CDS.963_mRNA, bin39.fa_assembly.RAST.CDS.963, bin39.fa_assembly.RAST.CDS.1324_mRNA, bin39.fa_assembly.RAST.CDS.1324, bin39.fa_assembly.RAST.CDS.209, bin39.fa_assembly.RAST.CDS.209_mRNA, bin39.fa_assembly.RAST.CDS.409, bin39.fa_assembly.RAST.CDS.409_mRNA, bin39.fa_assembly.RAST.CDS.1857, bin39.fa_assembly.RAST.CDS.1857_mRNA, bin39.fa_assembly.RAST.CDS.1313, bin39.fa_assembly.RAST.CDS.1859, bin39.fa_assembly.RAST.CDS.740_mRNA, bin39.fa_assembly.RAST.CDS.740

Subsystem: Fructose and mannose metabolism